AGORA2 Escherichia coli KTE13: Others
Organism: Escherichia coli KTE13
6 reactions and 8 genes.

1. Carnityl-CoA dehydratse, EC 4.2.1.149
   L-Carnitinyl-CoA <=> crotonobetainyl-CoA + H2O  (cytosol)
   Genes: WAY_RS01060 or WP_000004397.1

2. 2,3-dihydroxybenzoate adenylate synthase, EC 2.7.7.58
   2,3-Dihydroxybenzoate + ATP + H+ => (2,3-Dihydroxybenzoyl)adenylate + Diphosphate  (cytosol)
   Genes: WAY_RS20135

3. Protein arginine iminohydrolase
   L-Arginyl-Protein + H2O + H+ <=> Ammonium + Protein L-citrulline  (cytosol)
   Genes: WAY_RS20925

4. NADPH protein-disulfide oxidoreductase
   NADP+ + Protein dithiol <=> H+ + NADPH + Protein disulfide  (cytosol)
   Genes: WAY_RS02460

5. triphosphoribosyl-dephospho-CoA synthase
   ATP + Dephospho-CoA + H+ <=> Adenine + 2-(5-triphosphoribosyl)-3-dephospho-CoA  (cytosol)
   Genes: WAY_RS10615 or WP_001295473.1

6. Peptide-methionine thioredoxin-disulfide S-oxidoreductase
   H2O + Peptide-L-methionine + Oxidized thioredoxin <=> Peptide-L-methionine (R)-S-oxide + Reduced thioredoxin  (cytosol)
   Genes: WAY_RS14295

Genes: WAY_RS01060, WP_000004397.1, WAY_RS20135, WAY_RS20925, WAY_RS02460, WAY_RS10615, WP_001295473.1, WAY_RS14295